Generated by homology with MetaCyc database (JunGeng/Microbiota-D3): ppGpp biosynthesis
Organism: Bacteroides thetaiotaomicron
5 reactions and 4 genes.

reaction | equation | compartment | EC | gene rule | PMID
GTPPYPHOSKIN-RXN: GTP pyrophosphokinase | ATP + GTP → AMP + pppGpp | system | 2.7.6.5 | NP_809613.1 | -
RXN0-6427: guanosine 3'-diphosphate 5'-triphosphate 3'-diphosphatase | pppGpp + H2O → GTP + diphosphate + H+ | system | 3.1.7.2 | NP_812909.1 | 365225
GDPPYPHOSKIN-RXN: GDP diphosphokinase;GDP pyrophosphokinase | ATP + GDP → AMP + ppGpp | system | 2.7.6.5 | NP_809613.1 or NP_812909.1 | -
PPGPPSYN-RXN: guanosine-3',5'-bis(diphosphate) 3'-diphosphatase | ppGpp + H2O → GDP + diphosphate + H+ | system | 3.1.7.2 | NP_812909.1 | -
GDPKIN-RXN: GDP kinase | ATP + GDP → ADP + GTP | system | 2.7.4.6 | NP_812836.1 or NP_813298.1 | -